Reactions with no subsystem in Leptospira interrogans serovar Copenhageni (part 1 of 3)
Subsystem of Leptospira_interrogans_serovar_Copenhageni_str._Fiocruz_L1-130_SEED_model (yw595/SEED), a genome-scale metabolic model of Leptospira interrogans serovar Copenhageni. It holds 400 reactions and 178 genes.

reaction | equation | compartment | EC | gene rule | PMID
rxn05401: 13-methyl-3-oxo-tetra-decanoyl-ACP:NADP+ oxidoreductase | NADPH + H+ + 13-methyl-3-oxo-tetra-decanoyl-ACP ⇌ NADP + 13-methyl-3-hydroxy-tetra-decanoyl-ACP | cytosol | 1.1.1.0 | (peg.1115) or (peg.3456) | -
rxn10126: succinate dehyrdogenase | FADH2 + Ubiquinone-8 → FAD + Ubiquinol-8 | cytosol | - | peg.1941 and peg.1942 | -
rxn03638: Acetyl-CoA:D-glucosamine-1-phosphate N-acetyltransferase | Acetyl-CoA + D-Glucosamine1-phosphate → CoA + H+ + N-Acetyl-D-glucosamine1-phosphate | cytosol | 2.3.1.4 | peg.413 | -
rxn08851: Lysophospholipase L2 (2-acylglycerophosphoglycerol, n-C18:1) | H2O + 2-Acyl-sn-glycero-3-phosphoglycerol octadec-11-enoyl ⇌ H+ + Glycerophosphoglycerol + octadecenoate | cytosol | 3.1.1.5 | (peg.2637) or (peg.586) | -
rxn08811: Lysophospholipase L1 (2-acylglycerophosphoglycerol, n-C14:0) (periplasm) | H2O + 1-Acyl-sn-glycero-3-phosphoglycerol tetradecanoyl ⇌ H+ + Glycerophosphoglycerol + Myristic acid | cytosol | 3.1.1.5 | (peg.2637) or (peg.586) | -
rxn08669: Glycerophosphodiester phosphodiesterase (Glycerophosphoglycerol) | H2O + Glycerophosphoglycerol ⇌ Glycerol-3-phosphate + Glycerol | cytosol | 3.1.4.46 | peg.3090 | -
rxn08548: glycerol-3-phosphate acyltransferase (C14:1) | Glycerol-3-phosphate + Tetradecenoyl-ACP → ACP + 1-tetradec-7-enoyl-sn-glycerol 3-phosphate | cytosol | 2.3.1.15 | (peg.2347 and peg.2373) or (peg.3315) | -
bio00079: Biomass | 34.7965 H2O + 40.1701 ATP + 0.00392631 NAD + 0.00392631 NADP + 0.00392631 CoA + 0.00392631 FAD + 0.00392631 Pyridoxal phosphate + 0.00392631 S-Adenosyl-L-methionine + 0.256013 L-Glutamate + 0.00392631 Heme + 0.00392631 Mn2+ + 0.595803 Glycine + 0.00392631 Zn2+ + 0.500058 L-Alanine + 0.209101 GTP + 0.333546 L-Lysine + 0.234679 L-Aspartate + 0.00392631 GSH + 0.00392631 Sulfate + 0.288275 L-Arginine + 0.129877 CTP + 0.256013 L-Glutamine + 0.209702 L-Serine + 0.00392631 TPP + 0.00392631 Cu2+ + 0.149341 L-Methionine + 0.140267 UTP + 0.00392631 Ca2+ + 0.0551573 L-Tryptophan + 0.180562 L-Phenylalanine + 0.134251 L-Tyrosine + 0.0889802 L-Cysteine + 0.00392631 Tetrahydrofolate + 0.00392631 Cl- + 0.438657 L-Leucine + 0.0152622 dATP + 0.0926226 L-Histidine + 0.215426 L-Proline + 0.234679 L-Asparagine + 0.00392631 Co2+ + 0.411598 L-Valine + 0.246647 L-Threonine + 0.00392631 Calomide + 0.00392631 10-Formyltetrahydrofolate + 0.00392631 K+ + 0.00392631 Riboflavin + 0.00823416 dGTP + 0.00392631 Mg_Mg + 0.00392631 Spermidine + 0.282551 L-Isoleucine + 0.00392631 5-Methyltetrahydrofolate + 0.00823416 dCTP + 0.0152622 TTP + 0.00392631 Siroheme + 0.0290879 Bactoprenyl diphosphate + 0.00392631 Fe2+ + 0.00392631 fe3 + 0.00392631 ACP + 0.0290879 core oligosaccharide lipid A + 0.00392631 Ubiquinone-8 + 0.0290879 Peptidoglycan polymer (n subunits) + Protein biosynthesis + DNA replication + RNA transcription → 40 ADP + 39.9961 Phosphate + 0.60239 PPi + 40 H+ + 0.00392631 Dimethylbenzimidazole + 0.00392631 Cobinamide + Biomass + 0.00392631 apo-ACP + 0.0290879 Peptidoglycan polymer (n-1 subunits) | cytosol | - | UNIVERSAL | -
rxn10199: Peptidoglycan subunit synthesis | Undecaprenyl-diphospho-N-acetylmuramoyl--N-acetylglucosamine-L-ala-D-glu-meso-2-6-diaminopimeloyl-D-ala-D-ala + Peptidoglycan polymer (n-1 subunits) ⇌ Bactoprenyl diphosphate + Peptidoglycan polymer (n subunits) | cytosol | - | (peg.1690) or (peg.2405) or (peg.2569) or (peg.518) | -
rxn05465: malonyl-ACP:[acyl-carrier-protein] transferase | Malonyl-CoA + ACP ⇌ CoA + Malonyl-acyl-carrierprotein- | cytosol | 2.3.1.39 | GAPFILLING | -
rxn05345: dodecanoyl-[acyl-carrier-protein]:malonyl-[acyl-carrier-protein] | H+ + Dodecanoyl-ACP + Malonyl-acyl-carrierprotein- → CO2 + 3-oxotetradecanoyl-acp + ACP | cytosol | 2.3.1.41 | GAPFILLING | -
rxn08021: acyl-[acyl-carrier-protein] synthetase  (n-C10:0) | ATP + H+ + Decanoate + ACP → PPi + AMP + Decanoyl-ACP | cytosol | 6.2.1.20 | GAPFILLING | -
rxn05348: Decanoyl-[acyl-carrier protein]:malonyl-[acyl-carrier-protein] | H+ + Decanoyl-ACP + Malonyl-acyl-carrierprotein- → CO2 + 3-oxododecanoyl-acp + ACP | cytosol | 2.3.1.41 | GAPFILLING | -
rxn08798: Lysophospholipase L1 (2-acylglycerophosphotidate, n-C14:1) (periplasm) | H2O + 1-tetradec-7-enoyl-sn-glycerol 3-phosphate ⇌ H+ + Glycerol-3-phosphate + tetradecenoate | cytosol | 3.1.1.5 | (peg.2637) or (peg.586) | -
rxn08546: glycerol-3-phosphate acyltransferase (C12:0) | Glycerol-3-phosphate + Dodecanoyl-ACP → ACP + 1-dodecanoyl-sn-glycerol 3-phosphate | cytosol | 2.3.1.15 | (peg.2347 and peg.2373) or (peg.3315) | -
rxn08796: Lysophospholipase L1 (2-acylglycerophosphotidate, n-C12:0) (periplasm) | H2O + 1-dodecanoyl-sn-glycerol 3-phosphate ⇌ H+ + Glycerol-3-phosphate + ddca | cytosol | 3.1.1.5 | (peg.2637) or (peg.586) | -
rxn09112: Phosphatidylglycerol synthase (n-C16:1) | Glycerol-3-phosphate + CDP-1,2-dihexadec-9-enoylglycerol ⇌ CMP + Phosphatidylglycerophosphate dihexadec-9-enoyl | cytosol | 2.7.8.5 | (peg.1853) or (peg.2470) | -
rxn08800: Lysophospholipase L1 (2-acylglycerophosphotidate, n-C16:1) (periplasm) | H2O + 1-hexadec-9-enoyl-sn-glycerol 3-phosphate ⇌ H+ + Glycerol-3-phosphate + hexadecenoate | cytosol | 3.1.1.5 | (peg.2637) or (peg.586) | -
rxn10209: anteisopentadecanoyl-glycerol-3-phosphate O-acyltransferase | Glycerol-3-phosphate + fa4coa → CoA + 1-anteisopentadecanoyl-sn-glycerol 3-phosphate | cytosol | 2.3.1.15 | (peg.2347 and peg.2373) or (peg.3315) | -
rxn08823: Lysophospholipase L2 (2-acylglycerophosphotidate, n-C18:1) | H2O + 2-octadec-11-enoyl-sn-glycerol 3-phosphate ⇌ H+ + Glycerol-3-phosphate + octadecenoate | cytosol | 3.1.1.5 | (peg.2637) or (peg.586) | -
rxn08819: Lysophospholipase L2 (2-acylglycerophosphotidate, n-C14:1) | H2O + 2-tetradec-7-enoyl-sn-glycerol 3-phosphate ⇌ H+ + Glycerol-3-phosphate + tetradecenoate | cytosol | 3.1.1.5 | (peg.2637) or (peg.586) | -
rxn10202: palmitoyl-glycerol-3-phosphate O-acyltransferase | Glycerol-3-phosphate + Palmitoyl-CoA → CoA + 1-hexadecanoyl-sn-glycerol 3-phosphate | cytosol | 2.3.1.15 | (peg.2347 and peg.2373) or (peg.3315) | -
rxn08799: Lysophospholipase L1 (2-acylglycerophosphotidate, n-C16:0) (periplasm) | H2O + 1-hexadecanoyl-sn-glycerol 3-phosphate ⇌ H+ + Glycerol-3-phosphate + Palmitate | cytosol | 3.1.1.5 | (peg.2637) or (peg.586) | -
rxn09113: Phosphatidylglycerol synthase (n-C18:0) | Glycerol-3-phosphate + CDP-1,2-dioctadecanoylglycerol ⇌ CMP + Phosphatidylglycerophosphate dioctadecanoyl | cytosol | 2.7.8.5 | (peg.1853) or (peg.2470) | -
rxn08551: glycerol-3-phosphate acyltransferase (C18:0) | Glycerol-3-phosphate + Octadecanoyl-ACP → ACP + 1-octadecanoyl-sn-glycerol 3-phosphate | cytosol | 2.3.1.15 | (peg.2347 and peg.2373) or (peg.3315) | -
rxn08801: Lysophospholipase L1 (2-acylglycerophosphotidate, n-C18:0) (periplasm) | H2O + 1-octadecanoyl-sn-glycerol 3-phosphate ⇌ H+ + Glycerol-3-phosphate + ocdca | cytosol | 3.1.1.5 | (peg.2637) or (peg.586) | -
rxn08547: glycerol-3-phosphate acyltransferase (C14:0) | Glycerol-3-phosphate + Myristoyl-ACP → ACP + 1-tetradecanoyl-sn-glycerol 3-phosphate | cytosol | 2.3.1.15 | (peg.2347 and peg.2373) or (peg.3315) | -
rxn08797: Lysophospholipase L1 (2-acylglycerophosphotidate, n-C14:0) (periplasm) | H2O + 1-tetradecanoyl-sn-glycerol 3-phosphate ⇌ H+ + Glycerol-3-phosphate + Myristic acid | cytosol | 3.1.1.5 | (peg.2637) or (peg.586) | -
rxn08818: Lysophospholipase L2 (2-acylglycerophosphotidate, n-C14:0) | H2O + 2-tetradecanoyl-sn-glycerol 3-phosphate ⇌ H+ + Glycerol-3-phosphate + Myristic acid | cytosol | 3.1.1.5 | (peg.2637) or (peg.586) | -
rxn05578: glycerol-3-phosphate transport in via proton symport | H+ [extracellular] + Glycerol-3-phosphate [extracellular] ⇌ H+ [cytosol] + Glycerol-3-phosphate [cytosol] | several | - | peg.3132 | -
rxn10259: isoheptadecanoyl-CDPdiacylglycerol:sn-glycerol-3-phosphate 3-phosphatidyltransferase | Glycerol-3-phosphate + CDP-1,2-diisoheptadecanoylglycerol ⇌ CMP + Diisoheptadecanoylphosphatidylglycerophosphate | cytosol | 2.7.8.5 | (peg.1853) or (peg.2470) | -
rxn10263: anteisopentadecanoyl-CDPdiacylglycerol:sn-glycerol-3-phosphate 3-phosphatidyltransferase | Glycerol-3-phosphate + CDP-1,2-dianteisopentadecanoylglycerol ⇌ CMP + Dianteisopentadecanoylphosphatidylglycerophosphate | cytosol | 2.7.8.5 | (peg.1853) or (peg.2470) | -
rxn10207: isotetradecanoyl-glycerol-3-phosphate O-acyltransferase | Glycerol-3-phosphate + fa1coa → CoA + 1-isotetradecanoyl-sn-glycerol 3-phosphate | cytosol | 2.3.1.15 | (peg.2347 and peg.2373) or (peg.3315) | -
rxn09114: Phosphatidylglycerol synthase (n-C18:1) | Glycerol-3-phosphate + CDP-1,2-dioctadec-11-enoylglycerol ⇌ CMP + Phosphatidylglycerophosphate dioctadec-11-enoyl | cytosol | 2.7.8.5 | (peg.1853) or (peg.2470) | -
rxn09109: Phosphatidylglycerol synthase (n-C14:0) | Glycerol-3-phosphate + CDP-1,2-ditetradecanoylglycerol ⇌ CMP + Phosphatidylglycerophosphate ditetradecanoyl | cytosol | 2.7.8.5 | (peg.1853) or (peg.2470) | -
rxn08817: Lysophospholipase L2 (2-acylglycerophosphotidate, n-C12:0) | H2O + 2-dodecanoyl-sn-glycerol 3-phosphate ⇌ H+ + Glycerol-3-phosphate + ddca | cytosol | 3.1.1.5 | (peg.2637) or (peg.586) | -
rxn10208: isopentadecanoyl-glycerol-3-phosphate O-acyltransferase | Glycerol-3-phosphate + fa3coa → CoA + 1-isopentadecanoyl-sn-glycerol 3-phosphate | cytosol | 2.3.1.15 | (peg.2347 and peg.2373) or (peg.3315) | -
rxn10264: isohexadecanoyl-CDPdiacylglycerol:sn-glycerol-3-phosphate 3-phosphatidyltransferase | Glycerol-3-phosphate + CDP-1,2-diisohexadecanoylglycerol ⇌ CMP + Diisohexadecanoylphosphatidylglycerophosphate | cytosol | 2.7.8.5 | (peg.1853) or (peg.2470) | -
rxn09108: Phosphatidylglycerol synthase (n-C12:0) | Glycerol-3-phosphate + CDP-1,2-didodecanoylglycerol ⇌ CMP + Phosphatidylglycerophosphate didodecanoyl | cytosol | 2.7.8.5 | (peg.1853) or (peg.2470) | -
rxn10261: isotetradecanoyl-CDPdiacylglycerol:sn-glycerol-3-phosphate 3-phosphatidyltransferase | Glycerol-3-phosphate + CDP-1,2-diisotetradecanoylglycerol ⇌ CMP + Diisotetradecanoylphosphatidylglycerophosphate | cytosol | 2.7.8.5 | (peg.1853) or (peg.2470) | -
rxn08550: glycerol-3-phosphate acyltransferase (C16:1) | Glycerol-3-phosphate + Hexadecenoyl-ACP → ACP + 1-hexadec-9-enoyl-sn-glycerol 3-phosphate | cytosol | 2.3.1.15 | (peg.2347 and peg.2373) or (peg.3315) | -
rxn08821: Lysophospholipase L2 (2-acylglycerophosphotidate, n-C16:1) | H2O + 2-hexadec-9-enoyl-sn-glycerol 3-phosphate ⇌ H+ + Glycerol-3-phosphate + hexadecenoate | cytosol | 3.1.1.5 | (peg.2637) or (peg.586) | -
rxn10205: isoheptadecanoyl-glycerol-3-phosphate O-acyltransferase | Glycerol-3-phosphate + fa11coa → CoA + 1-isoheptadecanoyl-sn-glycerol 3-phosphate | cytosol | 2.3.1.15 | (peg.2347 and peg.2373) or (peg.3315) | -
rxn10206: anteisoheptadecanoyl-glycerol-3-phosphate O-acyltransferase | Glycerol-3-phosphate + fa12coa → CoA + 1-anteisoheptadecanoyl-sn-glycerol 3-phosphate | cytosol | 2.3.1.15 | (peg.2347 and peg.2373) or (peg.3315) | -
rxn10262: isopentadecanoyl-CDPdiacylglycerol:sn-glycerol-3-phosphate 3-phosphatidyltransferase | Glycerol-3-phosphate + CDP-1,2-diisopentadecanoylglycerol ⇌ CMP + Diisopentadecanoylphosphatidylglycerophosphate | cytosol | 2.7.8.5 | (peg.1853) or (peg.2470) | -
rxn10210: isohexadecanoyl-glycerol-3-phosphate O-acyltransferase | Glycerol-3-phosphate + fa6coa → CoA + 1-isohexadecanoyl-sn-glycerol 3-phosphate | cytosol | 2.3.1.15 | (peg.2347 and peg.2373) or (peg.3315) | -
rxn10260: anteisoheptadecanoyl-CDPdiacylglycerol:sn-glycerol-3-phosphate 3-phosphatidyltransferase | Glycerol-3-phosphate + CDP-1,2-dianteisoheptadecanoylglycerol ⇌ CMP + Dianteisoheptadecanoylphosphatidylglycerophosphate | cytosol | 2.7.8.5 | (peg.1853) or (peg.2470) | -
rxn08802: Lysophospholipase L1 (2-acylglycerophosphotidate, n-C18:1) (periplasm) | H2O + 1-octadec-11-enoyl-sn-glycerol 3-phosphate ⇌ H+ + Glycerol-3-phosphate + octadecenoate | cytosol | 3.1.1.5 | (peg.2637) or (peg.586) | -
rxn09110: Phosphatidylglycerol synthase (n-C14:1) | Glycerol-3-phosphate + CDP-1,2-ditetradec-7-enoylglycerol ⇌ CMP + Phosphatidylglycerophosphate ditetradec-7-enoyl | cytosol | 2.7.8.5 | (peg.1853) or (peg.2470) | -
rxn08552: glycerol-3-phosphate acyltransferase (C18:1) | Glycerol-3-phosphate + Octadecenoyl-ACP → ACP + 1-octadec-11-enoyl-sn-glycerol 3-phosphate | cytosol | 2.3.1.15 | (peg.2347 and peg.2373) or (peg.3315) | -
rxn08822: Lysophospholipase L2 (2-acylglycerophosphotidate, n-C18:0) | H2O + 2-octadecanoyl-sn-glycerol 3-phosphate ⇌ H+ + Glycerol-3-phosphate + ocdca | cytosol | 3.1.1.5 | (peg.2637) or (peg.586) | -
rxn10203: myristoyl-glycerol-3-phosphate O-acyltransferase | Glycerol-3-phosphate + Myristoyl-CoA → CoA + 1-tetradecanoyl-sn-glycerol 3-phosphate | cytosol | 2.3.1.15 | (peg.2347 and peg.2373) or (peg.3315) | -
rxn08549: glycerol-3-phosphate acyltransferase (C16:0) | Glycerol-3-phosphate + Palmitoyl-ACP → ACP + 1-hexadecanoyl-sn-glycerol 3-phosphate | cytosol | 2.3.1.15 | (peg.2347 and peg.2373) or (peg.3315) | -
rxn09111: Phosphatidylglycerol synthase (n-C16:0) | Glycerol-3-phosphate + CDP-1,2-dihexadecanoylglycerol ⇌ CMP + Phosphatidylglycerophosphate dihexadecanoyl | cytosol | 2.7.8.5 | (peg.1853) or (peg.2470) | -
rxn10204: stearoyl-glycerol-3-phosphate O-acyltransferase | Glycerol-3-phosphate + strcoa → CoA + 1-octadecanoyl-sn-glycerol 3-phosphate | cytosol | 2.3.1.15 | (peg.2347 and peg.2373) or (peg.3315) | -
rxn08820: Lysophospholipase L2 (2-acylglycerophosphotidate, n-C16:0) | H2O + 2-hexadecanoyl-sn-glycerol 3-phosphate ⇌ H+ + Glycerol-3-phosphate + Palmitate | cytosol | 3.1.1.5 | (peg.2637) or (peg.586) | -
rxn08806: Lysophospholipase L1 (2-acylglycerophosphoethanolamine, n-C16:0) (periplasm) | H2O + 1-Acyl-sn-glycero-3-phosphoethanolamine hexadecanoyl ⇌ H+ + Palmitate + Glycerophosphoethanolamine | cytosol | 3.1.1.5 | (peg.2637) or (peg.586) | -
rxn08841: Lysophospholipase L2 (2-acylglycerophosphoethanolamine, n-C16:0) | H2O + 2-Acyl-sn-glycero-3-phosphoethanolamine (n-C16:0) ⇌ H+ + Palmitate + Glycerophosphoethanolamine | cytosol | 3.1.1.5 | (peg.2637) or (peg.586) | -
rxn08813: Lysophospholipase L1 (2-acylglycerophosphoglycerol, n-C16:0) (periplasm) | H2O + 1-Acyl-sn-glycero-3-phosphoglycerol hexadecanoyl ⇌ H+ + Palmitate + Glycerophosphoglycerol | cytosol | 3.1.1.5 | (peg.2637) or (peg.586) | -
rxn08848: Lysophospholipase L2 (2-acylglycerophosphoglycerol, n-C16:0) | H2O + 2-Acyl-sn-glycero-3-phosphoglycerol hexadecanoyl ⇌ H+ + Palmitate + Glycerophosphoglycerol | cytosol | 3.1.1.5 | (peg.2637) or (peg.586) | -
rxn08810: Lysophospholipase L1 (2-acylglycerophosphoglycerol, n-C12:0) (periplasm) | H2O + 1-Acyl-sn-glycero-3-phosphoglycerol dodecanoyl ⇌ H+ + ddca + Glycerophosphoglycerol | cytosol | 3.1.1.5 | (peg.2637) or (peg.586) | -
rxn08838: Lysophospholipase L2 (2-acylglycerophosphoethanolamine, n-C12:0) | H2O + 2-Acyl-sn-glycero-3-phosphoethanolamine dodecanoyl ⇌ H+ + Glycerophosphoethanolamine + ddca | cytosol | 3.1.1.5 | (peg.2637) or (peg.586) | -
rxn08842: Lysophospholipase L2 (2-acylglycerophosphoethanolamine, n-C16:1) | H2O + 2-Acyl-sn-glycero-3-phosphoethanolamine hexadec-9-enoyl ⇌ H+ + Glycerophosphoethanolamine + hexadecenoate | cytosol | 3.1.1.5 | (peg.2637) or (peg.586) | -
rxn08807: Lysophospholipase L1 (2-acylglycerophosphoethanolamine, n-C16:1) (periplasm) | H2O + 1-Acyl-sn-glycero-3-phosphoethanolamine hexadec-9-enoyl ⇌ H+ + Glycerophosphoethanolamine + hexadecenoate | cytosol | 3.1.1.5 | (peg.2637) or (peg.586) | -
rxn08809: Lysophospholipase L1 (2-acylglycerophosphoethanolamine, n-C18:1) (periplasm) | H2O + L-2-Lysophosphatidylethanolamine ⇌ H+ + Glycerophosphoethanolamine + octadecenoate | cytosol | 3.1.1.5 | (peg.2637) or (peg.586) | -
rxn08844: Lysophospholipase L2 (2-acylglycerophosphoethanolamine, n-C18:1) | H2O + 2-Acyl-sn-glycero-3-phosphoethanolamine octadec-11-enoyl ⇌ H+ + Glycerophosphoethanolamine + octadecenoate | cytosol | 3.1.1.5 | (peg.2637) or (peg.586) | -
rxn08804: Lysophospholipase L1 (2-acylglycerophosphoethanolamine, n-C14:0) (periplasm) | H2O + 1-Acyl-sn-glycero-3-phosphoethanolamine tetradecanoyl ⇌ H+ + Glycerophosphoethanolamine + Myristic acid | cytosol | 3.1.1.5 | (peg.2637) or (peg.586) | -
rxn08839: Lysophospholipase L2 (2-acylglycerophosphoethanolamine, n-C14:0) | H2O + 2-Acyl-sn-glycero-3-phosphoethanolamine tetradecanoyl ⇌ H+ + Glycerophosphoethanolamine + Myristic acid | cytosol | 3.1.1.5 | (peg.2637) or (peg.586) | -
rxn08843: Lysophospholipase L2 (2-acylglycerophosphoethanolamine, n-C18:0) | H2O + 2-Acyl-sn-glycero-3-phosphoethanolamine (n-C18:0) ⇌ H+ + Glycerophosphoethanolamine + ocdca | cytosol | 3.1.1.5 | (peg.2637) or (peg.586) | -
rxn08805: Lysophospholipase L1 (2-acylglycerophosphoethanolamine, n-C14:1) (periplasm) | H2O + 1-Acyl-sn-glycero-3-phosphoethanolamine tetradec-7-enoyl ⇌ H+ + Glycerophosphoethanolamine + tetradecenoate | cytosol | 3.1.1.5 | (peg.2637) or (peg.586) | -
rxn08803: Lysophospholipase L1 (2-acylglycerophosphoethanolamine, n-C12:0) (periplasm) | H2O + 1-Acyl-sn-glycero-3-phosphoethanolamine dodecanoyl ⇌ H+ + Glycerophosphoethanolamine + ddca | cytosol | 3.1.1.5 | (peg.2637) or (peg.586) | -
rxn08840: Lysophospholipase L2 (2-acylglycerophosphoethanolamine, n-C14:1) | H2O + 2-Acyl-sn-glycero-3-phosphoethanolamine tetradec-7-enoyl ⇌ H+ + Glycerophosphoethanolamine + tetradecenoate | cytosol | 3.1.1.5 | (peg.2637) or (peg.586) | -
rxn08847: Lysophospholipase L2 (2-acylglycerophosphoglycerol, n-C14:1) | H2O + 2-Acyl-sn-glycero-3-phosphoglycerol tetradec-7-enoyl ⇌ H+ + Glycerophosphoglycerol + tetradecenoate | cytosol | 3.1.1.5 | (peg.2637) or (peg.586) | -
rxn08815: Lysophospholipase L1 (2-acylglycerophosphoglycerol, n-C18:0) (periplasm) | H2O + 1-Acyl-sn-glycero-3-phosphoglycerol octadecanoyl ⇌ H+ + ocdca + Glycerophosphoglycerol | cytosol | 3.1.1.5 | (peg.2637) or (peg.586) | -
rxn09449: fatty-acid--CoA ligase (octadecanoate) | ATP + CoA + H+ + ocdca → PPi + AMP + strcoa | cytosol | 6.2.1.3 | peg.3466 | -
rxn08850: Lysophospholipase L2 (2-acylglycerophosphoglycerol, n-C18:0) | H2O + 2-Acyl-sn-glycero-3-phosphoglycerol octadecanoyl ⇌ H+ + ocdca + Glycerophosphoglycerol | cytosol | 3.1.1.5 | (peg.2637) or (peg.586) | -
rxn08814: Lysophospholipase L1 (2-acylglycerophosphoglycerol, n-C16:1) (periplasm) | H2O + 1-Acyl-sn-glycero-3-phosphoglycerol hexadec-9-enoyl ⇌ H+ + Glycerophosphoglycerol + hexadecenoate | cytosol | 3.1.1.5 | (peg.2637) or (peg.586) | -
rxn08816: Lysophospholipase L1 (2-acylglycerophosphoglycerol, n-C18:1) (periplasm) | H2O + 1-Acyl-sn-glycero-3-phosphoglycerol octadec-11-enoyl ⇌ H+ + Glycerophosphoglycerol + octadecenoate | cytosol | 3.1.1.5 | (peg.2637) or (peg.586) | -
rxn08846: Lysophospholipase L2 (2-acylglycerophosphoglycerol, n-C14:0) | H2O + 2-Acyl-sn-glycero-3-phosphoglycerol tetradecanoyl ⇌ H+ + Glycerophosphoglycerol + Myristic acid | cytosol | 3.1.1.5 | (peg.2637) or (peg.586) | -
rxn08845: Lysophospholipase L2 (2-acylglycerophosphoglycerol, n-C12:0) | H2O + 2-Acyl-sn-glycero-3-phosphoglycerol dodecanoyl ⇌ H+ + ddca + Glycerophosphoglycerol | cytosol | 3.1.1.5 | (peg.2637) or (peg.586) | -
rxn08849: Lysophospholipase L2 (2-acylglycerophosphoglycerol, n-C16:1) | H2O + 2-Acyl-sn-glycero-3-phosphoglycerol hexadec-9-enoyl ⇌ H+ + Glycerophosphoglycerol + hexadecenoate | cytosol | 3.1.1.5 | (peg.2637) or (peg.586) | -
rxn08812: Lysophospholipase L1 (2-acylglycerophosphoglycerol, n-C14:1) (periplasm) | H2O + 1-Acyl-sn-glycero-3-phosphoglycerol tetradec-7-enoyl ⇌ H+ + Glycerophosphoglycerol + tetradecenoate | cytosol | 3.1.1.5 | (peg.2637) or (peg.586) | -
rxn09450: fatty-acid--CoA ligase (hexadecenoate), peroxisomal | ATP + CoA + H+ + hexadecenoate → PPi + AMP + Hexadecenoyl-CoA | cytosol | 6.2.1.3 | peg.3466 | -
rxn05736: fatty-acid--CoA ligase (tetradecanoate) | ATP + CoA + H+ + Myristic acid → PPi + AMP + Myristoyl-CoA | cytosol | 6.2.1.3 | peg.3466 | -
rxn09448: fatty-acid--CoA ligase (octadecenoate) | ATP + CoA + H+ + octadecenoate → PPi + AMP + Octadecenoyl-CoA | cytosol | 6.2.1.3 | peg.3466 | -
rxn05581: glycerol transport in/out via diffusion reversible | Glycerol [cytosol] ⇌ Glycerol [extracellular] | several | - | peg.706 | -
rxn08808: Lysophospholipase L1 (2-acylglycerophosphoethanolamine, n-C18:0) (periplasm) | H2O + H+ + L-2-Lysophosphatidylethanolamine → Glycerophosphoethanolamine + ocdca | cytosol | 3.1.1.5 | (peg.2637) or (peg.586) | -
rxn03250: (S)-Hydroxyhexanoyl-CoA hydro-lyase | (S)-Hydroxyhexanoyl-CoA ⇌ H2O + (2E)-Hexenoyl-CoA | cytosol | 4.2.1.17 | (peg.2423) or (peg.2645) or (peg.66) | -
rxn10010: acyl-CoA dehydrogenase (hexanoyl-CoA) | NADH + H+ + (2E)-Hexenoyl-CoA → NAD + Hexanoyl-CoA | cytosol | 1.3.99.3 | (peg.567) or (peg.944) | -
rxn05252: FACOAL170(ISO) | ATP + CoA + H+ + fa11 → PPi + AMP + fa11coa | cytosol | 6.2.1.3 | peg.3466 | -
rxn00083: NADPH:NAD+ oxidoreductase (B-specific) | NAD + NADPH ⇌ NADH + NADP | cytosol | 1.6.1.2 | (peg.279 and peg.280) or (peg.46) | -
rxn05466: Ammonia transport via diffusion | NH3 [extracellular] ⇌ NH3 [cytosol] | several | - | (peg.426) or (peg.573) | -
rxn08707: Heme O synthase | H2O + Heme + Farnesyldiphosphate ⇌ PPi + hemeO | cytosol | 2.5.1.- | peg.195 | -
rxn00669: Propanoate:CoA ligase (ADP-forming) | ATP + CoA + Propionate ⇌ ADP + Phosphate + Propionyl-CoA | cytosol | 6.2.1.13 | peg.3307 | -
rxn05297: GLUt2 | L-Glutamate [extracellular] + H+ [extracellular] ⇌ L-Glutamate [cytosol] + H+ [cytosol] | several | - | peg.59 | -
rxn05298: GLUt4i | L-Glutamate [extracellular] + Na+_Na [extracellular] ⇌ L-Glutamate [cytosol] + Na+_Na [cytosol] | several | - | peg.59 | -
rxn02792: (5-Glutamyl)-peptide:amino-acid 5-glutamyltransferase | L-Glutamate + H+ + L-3-Cyanoalanine → H2O + CO2 + gamma-Glutamyl-3-aminopropiononitrile | cytosol | 2.3.2.2 | peg.1764 | -
rxn12634: aminopeptidase | H2O + gly-glu-L ⇌ L-Glutamate + Glycine | cytosol | - | (peg.1074) or (peg.1461) or (peg.715) | -
rxn00350: glutathione hydralase (periplasmic) | H2O + GSH ⇌ L-Glutamate + Cys-Gly | cytosol | 2.3.2.2 | peg.1764 | -
rxn02791: (5-Glutamyl)-peptide:amino-acid 5-glutamyltransferase | L-Glutamate + L-3-Cyanoalanine ⇌ H2O + gamma-Glutamyl-beta-cyanoalanine | cytosol | 2.3.2.2 | peg.1764 | -
rxn12640: aminopeptidase | H2O + ala-L-glu-L ⇌ L-Glutamate + L-Alanine | cytosol | - | (peg.1074) or (peg.1461) or (peg.715) | -
rxn02339: 4-Hydroxy-L-glutamate:2-oxoglutarate aminotransferase | 2-Oxoglutarate + 4-Hydroxy-L-glutamate ⇌ L-Glutamate + 4-Hydroxy-2-oxoglutarate | cytosol | 2.6.1.23 | (peg.1008) or (peg.1742) or (peg.2064) | -
rxn01210: 10-Formyltetrahydrofolate:L-glutamate ligase (ADP-forming) | ATP + L-Glutamate + 10-Formyltetrahydrofolate → ADP + Phosphate + H+ + 10-Formyl-THF-L-glutamate | cytosol | 6.3.2.12 | peg.2864 | -
rxn03087: N-Succinyl-L-2,6-diaminoheptanedioate:2-ocoglytarate | 2-Oxoglutarate + N-Succinyl-L-2,6-diaminopimelate ⇌ L-Glutamate + N-Succinyl-L-2-amino-6-oxopimelate | cytosol | 2.6.1.17 | GAPFILLING | -
rxn03031: Succinyl-CoA:2,3,4,5-tetrahydropyridine-2,6-dicarboxylate | H2O + Succinyl-CoA + tetrahydrodipicolinate ⇌ CoA + N-Succinyl-L-2-amino-6-oxopimelate | cytosol | 2.3.1.117 | GAPFILLING | -
rxn12636: aminopeptidase | H2O + H+ + met-L-ala-L ⇌ L-Alanine + L-Methionine | cytosol | - | (peg.1074) or (peg.1461) or (peg.715) | -
rxn12644: aminopeptidase | H2O + ala-L-Thr-L ⇌ L-Alanine + L-Threonine | cytosol | - | (peg.1074) or (peg.1461) or (peg.715) | -
rxn12643: aminopeptidase | H2O + Ala-Leu ⇌ L-Alanine + L-Leucine | cytosol | 3.4.13.18 | (peg.1074) or (peg.1461) or (peg.715) | -
rxn12642: aminopeptidase | H2O + Ala-His ⇌ L-Alanine + L-Histidine | cytosol | 3.4.13.18 | (peg.1074) or (peg.1461) or (peg.715) | -
rxn02875: N-Acetylmuramoyl-Ala amidohydrolase | H2O + N-Acetylmuramoyl-Ala ⇌ L-Alanine + N-Acetyl-D-muramoate | cytosol | 3.5.1.28 | peg.1680 | -
rxn12639: aminopeptidase | H2O + Ala-Gln ⇌ L-Alanine + L-Glutamine | cytosol | 3.4.13.18 | (peg.1074) or (peg.1461) or (peg.715) | -
rxn12641: aminopeptidase | H2O + L-alanylglycine ⇌ Glycine + L-Alanine | cytosol | 3.4.13.18 | (peg.1074) or (peg.1461) or (peg.715) | -
rxn12847: Gly-Try aminopeptidase | H2O + Gly-Tyr ⇌ Glycine + L-Tyrosine | cytosol | 3.4.11.2 | (peg.1074) or (peg.1461) or (peg.715) | -
rxn12846: Gly-Phe aminopeptidase | H2O + Gly-Phe ⇌ Glycine + L-Phenylalanine | cytosol | 3.4.11.2 | (peg.1074) or (peg.1461) or (peg.715) | -
rxn12637: aminopeptidase | H2O + gly-asp-L ⇌ Glycine + L-Aspartate | cytosol | 3.4.13.18 | (peg.1074) or (peg.1461) or (peg.715) | -
rxn05735: aldehyde dehydrogenase (aminoacetaldehyde, NAD) | H2O + NAD + Aminoacetaldehyde ⇌ NADH + Glycine + 2 H+ | cytosol | - | peg.2681 | -
rxn12845: Gly-Leu aminopeptidase | H2O + Gly-Leu ⇌ Glycine + L-Leucine | cytosol | 3.4.11.2 | (peg.1074) or (peg.1461) or (peg.715) | -
rxn12635: aminopeptidase | H2O + Gly-Met ⇌ Glycine + L-Methionine | cytosol | 3.4.13.18 | (peg.1074) or (peg.1461) or (peg.715) | -
rxn12844: Gly-Cys aminopeptidase | H2O + Gly-Cys ⇌ Glycine + L-Cysteine | cytosol | 3.4.11.2 | (peg.1074) or (peg.1461) or (peg.715) | -
rxn00650: membrane alanyl aminopeptidase | H2O + Cys-Gly ⇌ Glycine + L-Cysteine | cytosol | 3.4.11.2 | (peg.1074) or (peg.1461) or (peg.715) | -
rxn12646: aminopeptidase | H2O + Gly-Gln ⇌ Glycine + L-Glutamine | cytosol | 3.4.13.18 | (peg.1074) or (peg.1461) or (peg.715) | -
rxn12645: aminopeptidase | H2O + gly-asn-L ⇌ Glycine + L-Asparagine | cytosol | - | (peg.1074) or (peg.1461) or (peg.715) | -
rxn00414: Carbon-dioxide:L-glutamine amido-ligase (ADP-forming, | H2O + 2 ATP + L-Glutamine + H2CO3 → 2 ADP + Phosphate + L-Glutamate + H+ + Carbamoylphosphate | cytosol | 6.3.5.5 | peg.2394 and peg.2799 | -
rxn01018: Carbamoyl-phosphate:L-aspartate carbamoyltransferase | L-Aspartate + Carbamoylphosphate → Phosphate + 2 H+ + N-Carbamoyl-L-aspartate | cytosol | 2.1.3.2 | peg.2755 | -